Cell wall biosynthesis in Prevotella buccae ATCC 33574
Subsystem of AGORA2 Prevotella buccae ATCC 33574, a genome-scale metabolic model of Prevotella buccae ATCC 33574, version 2.01. It holds 29 reactions and 17 genes.
Reactions are grouped by the subsystem they have in other AGORA2 strains.

1. D-alanine-polyphosphoribitol ligase
   45 D-alanine + 45 ATP + Prenol-45n teichoic acid → 45 AMP + 45 H2O + 45 Diphosphate + Prenol-45n teichoic acid-alanine substituted  (cytoplasm)
   Genes: g.3531.peg.2609 and unknown genes
   MetaNetX MNXR28649

2. R07384
   CMP + 2 H+ + Plasmenylethanolamine ⇌ 1-Alkenyl-2-acylglycerol + CDP-ethanolamine(1-)  (cytoplasm)
   Genes: g.3531.peg.1425
   MetaNetX MNXR17268

3. Ethanolamine ammonia-lyase, EC 4.3.1.7
   Ethanolamine → Acetaldehyde + Ammonium  (cytoplasm)
   Genes: g.3531.peg.2594
   Rhea 15316; KEGG R00749; MetaNetX MNXR97968

4. glucosamine-1-phosphate N-acetyltransferase, EC 2.3.1.157
   Acetyl-CoA + D-Glucosamine 1-phosphate → N-Acetyl-D-glucosamine 1-phosphate + CoA + H+  (cytoplasm)
   MetaNetX MNXR2417

5. phosphoglucosamine mutase, EC 5.4.2.10
   D-Glucosamine 1-phosphate ⇌ D-Glucosamine 6-phosphate  (cytoplasm)
   Genes: 873513.3.969_3.peg
   MetaNetX MNXR4183

6. DTDP-4-Dehydrorhamnose 3, 5-Epimerase, EC 5.1.3.13
   dTDP-4-dehydro-6-deoxy-alpha-D-glucose(2-) → dTDP-4-dehydro-6-deoxy-L-mannose(2-)  (cytoplasm)
   Genes: g.3531.peg.1939
   MetaNetX MNXR74752

7. myristoyl-lipoteichoic acid synthesis (n=24), linked, N-acetylglucosamine substituted, EC 2.7.8.-
   Myristoyllipoteichoic acid (n=24), linked, unsubstituted + 24 UDP-N-acetyl-alpha-D-glucosamine(2-) ⇌ 24 H+ + Myristoyllipoteichoic acid (n=24), linked, N-acetyl-D-glucosamine + 24 UDP  (cytoplasm)
   Genes: g.3531.peg.2279
   MetaNetX MNXR67455

8. palmitoyl-lipoteichoic acid synthesis (n=24), linked, N-acetylglucosamine substituted, EC 2.7.8.-
   Palmitoyllipoteichoic acid (n=24), linked, unsubstituted + 24 UDP-N-acetyl-alpha-D-glucosamine(2-) ⇌ 24 H+ + Palmitoyllipoteichoic acid (n=24), linked, N-acetyl-D-glucosamine + 24 UDP  (cytoplasm)
   Genes: g.3531.peg.2279
   MetaNetX MNXR67454

9. stearoyl-lipoteichoic acid synthesis (n=24), linked, N-acetylglucosamine substituted, EC 2.7.8.-
   Stearoyllipoteichoic acid (n=24), linked, unsubstituted + 24 UDP-N-acetyl-alpha-D-glucosamine(2-) ⇌ 24 H+ + Stearoyllipoteichoic acid (n=24), linked, N-acetyl-D-glucosamine + 24 UDP  (cytoplasm)
   Genes: g.3531.peg.2279
   MetaNetX MNXR67456

10. anteisopentadecanoyl-lipoteichoic acid synthesis (n=24), linked, N-acetylglucosamine substituted, EC 2.7.8.-
   Anteisopentadecanoyllipoteichoic acid (n=24), linked, unsubstituted + 24 UDP-N-acetyl-alpha-D-glucosamine(2-) ⇌ Anteisopentadecanoyllipoteichoic acid (n=24), linked, N-acetyl-D-glucosamine + 24 H+ + 24 UDP  (cytoplasm)
   Genes: g.3531.peg.2279
   MetaNetX MNXR67461

11. anteisoheptadecanoyl-lipoteichoic acid synthesis (n=24), linked, N-acetylglucosamine substituted, EC 2.7.8.-
   Anteisoheptadecanoyllipoteichoic acid (n=24), linked, unsubstituted + 24 UDP-N-acetyl-alpha-D-glucosamine(2-) ⇌ Anteisoheptadecanoyllipoteichoic acid (n=24), linked, N-acetyl-D-glucosamine + 24 H+ + 24 UDP  (cytoplasm)
   Genes: g.3531.peg.2279
   MetaNetX MNXR67458

12. isotetradecanoyl-lipoteichoic acid synthesis (n=24), linked, N-acetylglucosamine substituted, EC 2.7.8.-
   Isotetradecanoyllipoteichoic acid (n=24), linked, unsubstituted + 24 UDP-N-acetyl-alpha-D-glucosamine(2-) ⇌ 24 H+ + Isotetradecanoyllipoteichoic acid (n=24), linked, N-acetyl-D-glucosamine + 24 UDP  (cytoplasm)
   Genes: g.3531.peg.2279
   MetaNetX MNXR67459

13. isopentadecanoyl-lipoteichoic acid synthesis (n=24), linked, N-acetylglucosamine substituted, EC 2.7.8.-
   Isopentadecanoyllipoteichoic acid (n=24), linked, unsubstituted + 24 UDP-N-acetyl-alpha-D-glucosamine(2-) ⇌ 24 H+ + Isopentadecanoyllipoteichoic acid (n=24), linked, N-acetyl-D-glucosamine + 24 UDP  (cytoplasm)
   Genes: g.3531.peg.2279
   MetaNetX MNXR67460

14. isohexadecanoyl-lipoteichoic acid synthesis (n=24), linked, N-acetylglucosamine substituted, EC 2.7.8.-
   Isohexadecanoyllipoteichoic acid (n=24), linked, unsubstituted + 24 UDP-N-acetyl-alpha-D-glucosamine(2-) ⇌ 24 H+ + Isohexadecanoyllipoteichoic acid (n=24), linked, N-acetyl-D-glucosamine + 24 UDP  (cytoplasm)
   Genes: g.3531.peg.2279
   MetaNetX MNXR67462

15. isoheptadecanoyl-lipoteichoic acid synthesis (n=24), linked, N-acetylglucosamine substituted, EC 2.7.8.-
   Isoheptadecanoyllipoteichoic acid (n=24), linked, unsubstituted + 24 UDP-N-acetyl-alpha-D-glucosamine(2-) ⇌ 24 H+ + Isoheptadecanoyllipoteichoic acid (n=24), linked, N-acetyl-D-glucosamine + 24 UDP  (cytoplasm)
   Genes: g.3531.peg.2279
   MetaNetX MNXR67457

16. UDP-N-acetylenolpyruvoylglucosamine reductase, EC 1.1.1.158
   H+ + NADPH + UDP-N-acetyl-3-O-(1-carboxyvinyl)-D-glucosamine → NADP+ + UDP-N-acetylmuramate  (cytoplasm)
   Genes: g.3531.peg.628
   MetaNetX MNXR55988

17. UDP-N-acetylmuramoyl-L-alanine synthetase, EC 6.3.2.8
   L-alanine + ATP + UDP-N-acetylmuramate → ADP + H+ + phosphate + UDP-N-acetylmuramoyl-L-alanine  (cytoplasm)
   Genes: g.3531.peg.1575
   MetaNetX MNXR55986

18. UDP-N-acetylmuramoyl-L-alanyl-D-glutamate synthetase, EC 6.3.2.9
   ATP + D-Glutamate + UDP-N-acetylmuramoyl-L-alanine → ADP + H+ + phosphate + UDP-N-acetylmuramoyl-L-alanyl-D-glutamate  (cytoplasm)
   Genes: g.3531.peg.1060
   MetaNetX MNXR5205

19. UDP-N-acetylmuramoyl-L-alanyl-D-glutamyl-meso-2,6-diaminopimelate synthetase, EC 6.3.2.13
   meso-2,6-Diaminoheptanedioate + ATP + UDP-N-acetylmuramoyl-L-alanyl-D-glutamate → ADP + H+ + phosphate + UDP-N-acetylmuramoyl-L-alanyl-D-gamma-glutamyl-meso-2,6-diaminopimelate  (cytoplasm)
   Genes: g.3531.peg.1270
   MetaNetX MNXR5186

20. UDP-N-acetylmuramoyl-L-alanyl-D-glutamyl-meso-2,6-diaminopimeloyl-D-alanyl-D-alanine synthetase, EC 6.3.2.15
   D-Alanyl-D-alanine + ATP + UDP-N-acetylmuramoyl-L-alanyl-D-gamma-glutamyl-meso-2,6-diaminopimelate → ADP + H+ + phosphate + UDP-N-acetylmuramoyl-L-alanyl-D-glutamyl-meso-2,6-diaminopimeloyl-D-alanyl-D-alanine  (cytoplasm)
   Genes: g.3531.peg.1743 or g.3531.peg.2356
   MetaNetX MNXR5251

21. phospho-N-acetylmuramoyl-pentapeptide-transferase (meso-2,6-diaminopimelate), EC 2.7.8.13
   Undecaprenyl phosphate + UDP-N-acetylmuramoyl-L-alanyl-D-glutamyl-meso-2,6-diaminopimeloyl-D-alanyl-D-alanine → Undecaprenyl-diphospho-N-acetylmuramoyl-L-alanyl-D-glutamyl-meso-2,6-diaminopimeloyl-D-alanyl-D-alanine + UMP  (cytoplasm)
   Genes: g.3531.peg.1425
   MetaNetX MNXR4101

22. UDP-N-acetylglucosamine-N-acetylmuramyl-(pentapeptide)pyrophosphoryl-undecaprenol N-acetylglucosamine transferase, EC 2.4.1.227
   UDP-N-acetyl-alpha-D-glucosamine(2-) + Undecaprenyl-diphospho-N-acetylmuramoyl-L-alanyl-D-glutamyl-meso-2,6-diaminopimeloyl-D-alanyl-D-alanine → H+ + Undecaprenyl-diphospho-N-acetylmuramoyl-(N-acetylglucosamine)-L-ala-D-glu-meso-2,6-diaminopimeloyl-D-ala-D-ala + UDP  (cytoplasm)
   Genes: g.3531.peg.1961
   MetaNetX MNXR55985

23. Peptidoglycan subunit synthesis
   Peptidoglycan polymer (n-1 subunits) + H+ + Undecaprenyl-diphospho-N-acetylmuramoyl-(N-acetylglucosamine)-L-ala-D-glu-meso-2,6-diaminopimeloyl-D-ala-D-ala → Peptidoglycan polymer (n subunits) + CO2 + Undecaprenyl diphosphate  (cytoplasm)
   Genes: g.3531.peg.631
   MetaNetX MNXR67415

24. undecaprenyl-diphosphatase, EC 3.6.1.27
   H2O + Undecaprenyl diphosphate → H+ + phosphate + Undecaprenyl phosphate  (cytoplasm)
   Genes: g.3531.peg.2398
   MetaNetX MNXR55989

25. UDP-N-acetylglucosamine:undecaprenylphosphate N-acetylglucosamine -1-phosphate transferase, EC 2.7.8.33
   UDP-N-acetyl-alpha-D-glucosamine(2-) + Undecaprenyl phosphate → UMP + Undecaprenyl diphospho N-acetyl-glucosamine  (cytoplasm)
   Genes: g.3531.peg.2279
   MetaNetX MNXR81467

26. phospho-N-acetylmuramoyl-pentapeptide-transferase (gamma-glutamate), EC 2.7.8.13
   UDP-N-acetylmuramoyl-L-alanyl-gamma-D-glutamyl-L-lysyl-D-alanyl-D-alanine + Undecaprenyl phosphate → Undecaprenyl-diphospho-N-acetylmuramoyl-L-alanyl-gamma-D-glutamyl-L-lysyl-D-alanyl-D-alanine + UMP  (cytoplasm)
   Genes: g.3531.peg.1425
   MetaNetX MNXR55822

27. UDP-N-acetylglucosamine-N-acetylmuramyl-(pentapeptide)pyrophosphoryl-undecaprenol N-acetylglucosamine transferase, EC 2.4.1.227
   Undecaprenyl-diphospho-N-acetylmuramoyl-L-alanyl-gamma-D-glutamyl-L-lysyl-D-alanyl-D-alanine + UDP-N-acetyl-alpha-D-glucosamine(2-) → H+ + Undecaprenyl-diphospho-N-acetylmuramoyl-(N-acetylglucosamine)-L-alanyl-gamma-D-glutamyl-L-lysyl-D-alanyl-D-alanine + UDP  (cytoplasm)
   Genes: g.3531.peg.1961
   MetaNetX MNXR55984

28. Undecaprenyl diphosphate synthase, EC 2.5.1.31
   Farnesyl diphosphate + 8 Isopentenyl diphosphate → 8 Diphosphate + Undecaprenyl diphosphate  (cytoplasm)
   Genes: g.3531.peg.210
   MetaNetX MNXR55990

29. URFGTT, EC 2.1.1.-
   2-Octaprenyl-6-methoxy-1,4-benzoquinone + S-Adenosyl-L-methionine → 2-Octaprenyl-3-methyl-6-methoxy-1,4-benzoquinone + S-Adenosyl-L-homocysteine + H+  (cytoplasm)
   Genes: 873513.3.1389_13.peg
   MetaNetX MNXR56039